One subsystem of bin_38 (msysbio/microbetag), a genome-scale metabolic model of an organism or community that the file does not name: 130 reactions and 8 genes.
The model file names no subsystems; reactions are grouped by the subsystem or pathway that their identifiers have in BiGG, VMH, KEGG or MetaCyc, so a group may be only a fragment of its pathway.

1. 3R 3 Hydroxypentanoyl CoA reductase
   3-Hydroxypentoyl-CoA + NADP+ => 3 Oxopentanoyl CoA + H+ + NADPH  (cytosol)
   Genes: scnpilot_p_inoc_scaffold_24_388776_390839__

2. 3 Oxopentanoyl CoA thiolase
   3 Oxopentanoyl CoA + CoA => Acetyl-CoA + Propanoyl-CoA  (cytosol)

3. Acyl CoA dehydrogenase  acyl CoA dehydrogenase  oleicyl CoA   C181d9
   FAD + Octadecenoyl-CoA (n-C18:1CoA) <=> FADH2 + Trans cis octadeca 2 9 dienoyl CoA  (cytosol)
   Genes: scnpilot_p_inoc_scaffold_38_299370_301841__

4. 3 hydroxyacyl CoA dehydratase  3 hydroxy  9Z  octadecenyl CoA
   S 3 hydroxy 9Z octadecenyl CoA <=> H2O + Trans cis octadeca 2 9 dienoyl CoA  (cytosol)
   Genes: scnpilot_p_inoc_scaffold_24_388776_390839__

5. 3 hydroxyacyl CoA dehydratase  3 hydroxy  11Z  octadecenyl CoA
   3 hydroxy 11Z octadecenyl CoA <=> H2O + Trans cis octadeca 2 11 dienoyl CoA  (cytosol)
   Genes: scnpilot_p_inoc_scaffold_24_388776_390839__

6. Acyl CoA dehydrogenase  vaccenyl CoA
   FAD + Vaccenyl coenzyme A <=> FADH2 + Trans cis octadeca 2 11 dienoyl CoA  (cytosol)
   Genes: scnpilot_p_inoc_scaffold_38_299370_301841__

7. 3 hydroxyacyl CoA dehydratase  3 hydroxy  9Z  hexadecenyl CoA
   S 3 hydroxy 9Z hexadecenyl CoA <=> H2O + (E)-hexadec-2-enoyl-CoA  (cytosol)
   Genes: scnpilot_p_inoc_scaffold_24_388776_390839__

8. Acyl CoA dehydrogenase  cis hexadec 9 enoyl CoA
   FAD + Hexadecenoyl-CoA (n-C16:1CoA) <=> FADH2 + (E)-hexadec-2-enoyl-CoA  (cytosol)
   Genes: scnpilot_p_inoc_scaffold_38_299370_301841__

9. 3 hydroxyacyl CoA dehydratase  3 hydroxy  7Z  tetradecenyl CoA
   S 3 hydroxy 7Z tetradecenyl CoA <=> H2O + Trans cis tetradeca 2 7 dienoyl CoA  (cytosol)
   Genes: scnpilot_p_inoc_scaffold_24_388776_390839__

10. Acyl CoA dehydrogenase  cis tetradec 7 enoyl CoA
   FAD + Tetradecenoyl-CoA (n-C14:1CoA) <=> FADH2 + Trans cis tetradeca 2 7 dienoyl CoA  (cytosol)
   Genes: scnpilot_p_inoc_scaffold_38_299370_301841__

11. 3 hydroxyacyl CoA dehydratase  3 hydroxy  5Z  dodedecenyl CoA
   S 3 hydroxy 5Z dodedecenyl CoA <=> Trans cis dodedeca 2 5 dienoyl CoA + H2O  (cytosol)
   Genes: scnpilot_p_inoc_scaffold_24_388776_390839__

12. Acyl CoA dehydrogenase  cis dodedec 5 enoyl CoA  C121d5
   Cis dodedec 5 enoyl CoA + FAD + H+ <=> Trans cis dodedeca 2 5 dienoyl CoA + FADH2  (cytosol)
   Genes: scnpilot_p_inoc_scaffold_38_299370_301841__

13. 3 hydroxyacyl CoA dehydratase  3 hydroxy  7Z  hexadecenyl CoA
   S 3 hydroxy 7Z hexadecenyl CoA <=> H2O + Trans cis hexadeca 2 7 dienoyl CoA  (cytosol)
   Genes: scnpilot_p_inoc_scaffold_24_388776_390839__

14. Acyl CoA dehydrogenase  cis hexadec 7 enoyl CoA
   FAD + Cis hexadec 7 enoyl CoA <=> FADH2 + Trans cis hexadeca 2 7 dienoyl CoA  (cytosol)
   Genes: scnpilot_p_inoc_scaffold_38_299370_301841__

15. 3 hydroxyacyl CoA dehydratase  3 hydroxy  5Z  tetradecenyl CoA
   3-hydroxy-(5Z)-dodecenoyl-CoA <=> H2O + Trans cis tetradeca 2 5 dienoyl CoA  (cytosol)
   Genes: scnpilot_p_inoc_scaffold_24_388776_390839__

16. Acyl CoA dehydrogenase  cis tetradec 5 enoyl CoA
   FAD + Cis tetradec 5 enoyl CoATetradecenoyl CoA n C141d5CoA <=> FADH2 + Trans cis tetradeca 2 5 dienoyl CoA  (cytosol)
   Genes: scnpilot_p_inoc_scaffold_38_299370_301841__

17. 3 hydroxyacyl CoA dehydratase  3 hydroxy  6Z  octadecenyl CoA
   S 3 hydroxy 6Z octadecenyl CoA <=> H2O + Trans cis octadeca 2 6 dienoyl CoA  (cytosol)
   Genes: scnpilot_p_inoc_scaffold_24_388776_390839__

18. Acyl CoA dehydrogenase  petroselenyl CoA
   FAD + Petroselenic coenzyme A + 2 H+ <=> FADH2 + Trans cis octadeca 2 6 dienoyl CoA  (cytosol)
   Genes: scnpilot_p_inoc_scaffold_38_299370_301841__

19. 3 hydroxyacyl CoA dehydratase  3 hydroxy  4Z  hexadecenyl CoA
   S 3 hydroxy 4Z hexadecenyl CoA <=> H2O + Trans cis hexadeca 2 4 dienoyl CoA  (cytosol)
   Genes: scnpilot_p_inoc_scaffold_24_388776_390839__

20. Acyl CoA dehydrogenase  cis hexadec 4 enoyl CoA
   FAD + Cis hexadec 4 enoyl CoA + H+ <=> FADH2 + Trans cis hexadeca 2 4 dienoyl CoA  (cytosol)
   Genes: scnpilot_p_inoc_scaffold_38_299370_301841__

21. 3 hydroxyacyl CoA dehydratase  3 hydroxy  9Z 12Z  octadec dienyl CoA
   S 3 hydroxy 9Z 12Z octadecedienyl CoA <=> H2O + Trans cis cis octadeca 2 9 12 trienoyl CoA  (cytosol)
   Genes: scnpilot_p_inoc_scaffold_24_388776_390839__

22. Acyl CoA dehydrogenase  linoleic coenzyme A
   FAD + Linoleic coenzyme A <=> FADH2 + Trans cis cis octadeca 2 9 12 trienoyl CoA + 2 H+  (cytosol)
   Genes: scnpilot_p_inoc_scaffold_38_299370_301841__

23. 3 hydroxyacyl CoA dehydratase  3 hydroxy  7Z 10Z  hexadec dienyl CoA
   3-hydroxy-(7Z,10Z)-hexadecadienoyl-CoA <=> H2O + Trans cis cis hexadeca 2 7 10 trienoyl CoA  (cytosol)
   Genes: scnpilot_p_inoc_scaffold_24_388776_390839__

24. Acyl CoA dehydrogenase  cis cis hexadec 7 10 dienoyl CoA
   FAD + Cis cis hexadec 7 10 dienoyl CoA <=> FADH2 + Trans cis cis hexadeca 2 7 10 trienoyl CoA  (cytosol)
   Genes: scnpilot_p_inoc_scaffold_38_299370_301841__

25. 3 hydroxyacyl CoA dehydratase  3 hydroxy  5Z 8Z  tetradec dienyl CoA
   S 3 hydroxy 5Z 8Z tetradecedienyl CoA <=> H2O + Trans cis cis tetradec 2 5 8 trienoyl CoA  (cytosol)
   Genes: scnpilot_p_inoc_scaffold_24_388776_390839__

26. Acyl CoA dehydrogenase  cis cis tetradec 5 8 dienoyl CoA
   FAD + Cis cis tetradec 5 8 dienoyl CoA <=> FADH2 + Trans cis cis tetradec 2 5 8 trienoyl CoA  (cytosol)
   Genes: scnpilot_p_inoc_scaffold_38_299370_301841__

27. 3 hydroxyacyl CoA dehydratase  3 hydroxy  6Z  dodedecenyl CoA
   S 3 hydroxy 6Z dodedecenyl CoA <=> Trans cis dodedec 2 6 dienoyl CoA + H2O  (cytosol)
   Genes: scnpilot_p_inoc_scaffold_24_388776_390839__

28. 3 hydroxyacyl CoA dehydratase  3 hydroxy  4Z  decenyl CoA
   3 Hydroxy 4Z decenoyl CoA <=> 2 trans 4 cis decadienoyl CoA + H2O  (cytosol)
   Genes: scnpilot_p_inoc_scaffold_24_388776_390839__

29. 2 4 dienoyl CoA reductase
   2 trans 4 cis decadienoyl CoA + H+ + NADPH => Trans-Dec-2-enoyl-CoA + NADP+  (cytosol)
   Genes: scnpilot_p_inoc_scaffold_843_4897_6927__

30. Acyl CoA dehydrogenase  4 cis decenoyl CoA
   4 cis decenoyl CoA + FAD + 2 H+ <=> 2 trans 4 cis decadienoyl CoA + FADH2  (cytosol)
   Genes: scnpilot_p_inoc_scaffold_38_299370_301841__

31. Fatty acid  CoA ligase  tetradecenoate, EC 6.2.1.3
   ATP + CoA + Tetradecenoate (n-C14:1) => AMP + Diphosphate + Tetradecenoyl-CoA (n-C14:1CoA)  (cytosol)
   Genes: scnpilot_p_inoc_scaffold_211_21476_23158__

32. Fatty acid CoA ligase  octadecenoate transport via vectoral Co A coupling
   ATP [cytosol] + CoA [cytosol] + H+ [periplasm] + Vaccenic acid [periplasm] => AMP [cytosol] + H+ [cytosol] + Diphosphate [cytosol] + Vaccenyl coenzyme A [cytosol]
   Genes: scnpilot_p_inoc_scaffold_211_21476_23158__

33. Palmitoyl Coenzyme A Hydrolase
   H2O + Vaccenyl coenzyme A => CoA + H+ + Vaccenic acid  (cytosol)
   Genes: scnpilot_p_inoc_scaffold_38_412894_414900__

34. Fatty acid CoA ligase  petroselenic acid transport via vectoral Co A coupling
   ATP [cytosol] + CoA [cytosol] + H+ [periplasm] + Petroselaidic acid [periplasm] => AMP [cytosol] + H+ [cytosol] + Diphosphate [cytosol] + Petroselenic coenzyme A [cytosol]
   Genes: scnpilot_p_inoc_scaffold_211_21476_23158__

35. Fatty acid CoA ligase  linoleic acid transport via vectoral Co A coupling
   ATP [cytosol] + CoA [cytosol] + H+ [periplasm] + Linoleic acid (all cis C18:2) n-6 [periplasm] => AMP [cytosol] + H+ [cytosol] + Linoleic coenzyme A [cytosol] + Diphosphate [cytosol]
   Genes: scnpilot_p_inoc_scaffold_211_21476_23158__

36. Linoleoyl-CoA hydrolase (18:2(9Z,12Z)), EC 3.1.2.2
   H2O + Linoleic coenzyme A => CoA + H+ + Linoleic acid (all cis C18:2) n-6  (cytosol)
   Genes: scnpilot_p_inoc_scaffold_38_412894_414900__

37. Fatty acid  CoA ligase  hexanoate
   ATP + CoA + Hexanoate (n-C6:0) => AMP + Hexanoyl-CoA (n-C6:0CoA) + Diphosphate  (cytosol)
   Genes: scnpilot_p_inoc_scaffold_211_21476_23158__

38. Fatty acid  CoA ligase  heptanoate transport via vectoral Co A coupling
   ATP [cytosol] + CoA [cytosol] + H+ [periplasm] + Heptanoate [periplasm] => AMP [cytosol] + H+ [cytosol] + Heptanoyl-COA [cytosol] + Diphosphate [cytosol]
   Genes: scnpilot_p_inoc_scaffold_211_21476_23158__

39. Acyl CoA dehydrogenase  heptanoyl CoA
   FAD + Heptanoyl-COA + 2 H+ <=> FADH2 + Hep 2 enoyl CoA  (cytosol)
   Genes: scnpilot_p_inoc_scaffold_38_299370_301841__

40. 3 hydroxyacyl CoA dehydratase  3 hydroxyheptanoyl CoA
   H2O + Hep 2 enoyl CoA <=> 3 Hydroxyheptanoyl CoA  (cytosol)
   Genes: scnpilot_p_inoc_scaffold_24_388776_390839__

41. 3 hydroxyacyl CoA dehydrogenase   3 oxoheptaryl CoA
   3 Hydroxyheptanoyl CoA + NAD+ => 3 oxoheptanoyl CoA + H+ + NADH  (cytosol)
   Genes: scnpilot_p_inoc_scaffold_211_50137_50907__ or scnpilot_p_inoc_scaffold_24_388776_390839__

42. Acetyl CoA C acyltransferase  3 oxoheptaryl CoA
   3 oxoheptanoyl CoA + CoA => Acetyl-CoA + Pentanoyl-CoA  (cytosol)
   Genes: scnpilot_p_inoc_scaffold_24_367792_368967__

43. Fatty acid CoA thioesterase  pentanoate
   H2O + Pentanoyl-CoA => CoA + H+ + Pentanoate  (cytosol)
   Genes: scnpilot_p_inoc_scaffold_38_412894_414900__

44. Fatty acid  CoA ligase  pentanoate
   ATP + CoA + Pentanoate => AMP + Diphosphate + Pentanoyl-CoA  (cytosol)
   Genes: scnpilot_p_inoc_scaffold_211_21476_23158__

45. Fatty acid CoA thioesterase  heptanoate
   H2O + Heptanoyl-COA => CoA + H+ + Heptanoate  (cytosol)
   Genes: scnpilot_p_inoc_scaffold_38_412894_414900__

46. Acyl-CoA synthetase (7:0)
   ATP + CoA + Heptanoate => AMP + Heptanoyl-COA + Diphosphate  (cytosol)
   Genes: scnpilot_p_inoc_scaffold_211_21476_23158__

47. Fatty acid  CoA ligase  nonanoic acid transport via vectoral Co A coupling
   ATP [cytosol] + CoA [cytosol] + H+ [periplasm] + Nonanoate [periplasm] => AMP [cytosol] + H+ [cytosol] + Nonanoyl CoA [cytosol] + Diphosphate [cytosol]
   Genes: scnpilot_p_inoc_scaffold_211_21476_23158__

48. Acyl CoA dehydrogenase  nonanoyl CoA
   FAD + Nonanoyl CoA <=> FADH2 + Nona 2 enoyl CoA + 2 H+  (cytosol)
   Genes: scnpilot_p_inoc_scaffold_38_299370_301841__

49. 3 hydroxyacyl CoA dehydratase  3 hydroxynonanoyl CoA
   H2O + Nona 2 enoyl CoA <=> 3 Hydroxynonanoyl CoA  (cytosol)
   Genes: scnpilot_p_inoc_scaffold_24_388776_390839__

50. 3 hydroxyacyl CoA dehydrogenase  3 oxononaryl CoA
   3 Hydroxynonanoyl CoA + NAD+ => 3 Oxononanoyl CoA + H+ + NADH  (cytosol)
   Genes: scnpilot_p_inoc_scaffold_211_50137_50907__ or scnpilot_p_inoc_scaffold_24_388776_390839__

51. Acetyl CoA C acyltransferase  3 oxononaryl CoA
   3 Oxononanoyl CoA + CoA => Acetyl-CoA + Heptanoyl-COA  (cytosol)
   Genes: scnpilot_p_inoc_scaffold_24_367792_368967__

52. Fatty acid CoA thioesterase  nonanoate
   H2O + Nonanoyl CoA => CoA + H+ + Nonanoate  (cytosol)
   Genes: scnpilot_p_inoc_scaffold_38_412894_414900__

53. Fatty acid  CoA ligase  nonanoic acid
   ATP + CoA + Nonanoate => AMP + Nonanoyl CoA + Diphosphate  (cytosol)
   Genes: scnpilot_p_inoc_scaffold_211_21476_23158__

54. Fatty acid  CoA ligase  Phenyl decanoate transport via vectoral Co A coupling
   ATP [cytosol] + CoA [cytosol] + H+ [periplasm] + 10 Phenyldecanoic acid [periplasm] => AMP [cytosol] + H+ [cytosol] + Phenyl Decanoyl CoA Phe C100CoA [cytosol] + Diphosphate [cytosol]
   Genes: scnpilot_p_inoc_scaffold_211_21476_23158__

55. Acyl CoA dehydrogenase  Phenyldecanoyl CoA
   FAD + Phenyl Decanoyl CoA Phe C100CoA + 2 H+ <=> FADH2 + Phenyl deca 2 enoyl CoA  (cytosol)
   Genes: scnpilot_p_inoc_scaffold_24_128985_130775__ or scnpilot_p_inoc_scaffold_38_299370_301841__

56. 3 hydroxyacyl CoA dehydratase  3 hydroxyphenyldecanoyl CoA
   H2O + Phenyl deca 2 enoyl CoA <=> 3 Hydroxyphenyldecanoyl CoA  (cytosol)
   Genes: scnpilot_p_inoc_scaffold_24_388776_390839__

57. 3 hydroxyacyl CoA dehydrogenase  3 oxophenydecanoyl CoA
   3 Hydroxyphenyldecanoyl CoA + NAD+ => 3 Oxophenyldecanoyl CoA + H+ + NADH  (cytosol)
   Genes: scnpilot_p_inoc_scaffold_24_388776_390839__

58. Fatty acid  CoA ligase  Phenyl pentanoate transport via vectoral Co A coupling
   ATP [cytosol] + CoA [cytosol] + H+ [periplasm] + 5 phenylvaleric acid [periplasm] => AMP [cytosol] + H+ [cytosol] + Diphosphate [cytosol] + Phenyl Pentanoyl CoA Phe C50CoA [cytosol]
   Genes: scnpilot_p_inoc_scaffold_211_21476_23158__

59. Acyl CoA dehydrogenase  Phenylpentanoyl CoA
   FAD + Phenyl Pentanoyl CoA Phe C50CoA + 2 H+ <=> FADH2 + Phenyl pent 2 enoyl CoA  (cytosol)
   Genes: scnpilot_p_inoc_scaffold_24_128985_130775__ or scnpilot_p_inoc_scaffold_38_299370_301841__

60. 3 hydroxyacyl CoA dehydratase  3 hydroxyphenylpentanoyl CoA
   H2O + Phenyl pent 2 enoyl CoA <=> 3 Hydroxyphenylpentanoyl CoA  (cytosol)
   Genes: scnpilot_p_inoc_scaffold_24_388776_390839__

61. 3 hydroxyacyl CoA dehydrogenase  3 oxophenypentanoyl CoA
   3 Hydroxyphenylpentanoyl CoA + NAD+ => 3 Oxophenylpentanoyl CoA + H+ + NADH  (cytosol)
   Genes: scnpilot_p_inoc_scaffold_24_388776_390839__

62. Acetyl CoA C acyltransferase  3 oxophenylpentaoyl CoA
   3 Oxophenylpentanoyl CoA + CoA => Acetyl-CoA + 3 Phenyl propionyl CoA Phe C30 CoA  (cytosol)

63. Acyl CoA dehydrogenase  Phenylpropionyl CoA
   FAD + 3 Phenyl propionyl CoA Phe C30 CoA + 2 H+ <=> Cinnamoyl CoA + FADH2  (cytosol)
   Genes: scnpilot_p_inoc_scaffold_24_128985_130775__ or scnpilot_p_inoc_scaffold_38_299370_301841__

64. Cinnamoyl CoA Hydrolase
   Cinnamoyl CoA + H2O => Trans-Cinnamate + CoA + H+  (cytosol)

65. Fatty acid  CoA ligase  Phenyl hexanoate transport via vectoral Co A coupling
   ATP [cytosol] + CoA [cytosol] + H+ [periplasm] + 6 Phenylhexanoic acid [periplasm] => AMP [cytosol] + H+ [cytosol] + Phenyl Hexanoyl CoA Phe C160CoA [cytosol] + Diphosphate [cytosol]
   Genes: scnpilot_p_inoc_scaffold_211_21476_23158__

66. Acyl CoA dehydrogenase  Phenylhexanoyl CoA
   FAD + Phenyl Hexanoyl CoA Phe C160CoA + 2 H+ <=> FADH2 + Phenyl hexa 2 enoyl CoA  (cytosol)
   Genes: scnpilot_p_inoc_scaffold_24_128985_130775__ or scnpilot_p_inoc_scaffold_38_299370_301841__

67. 3 hydroxyacyl CoA dehydratase  3 hydroxyphenylhexanoyl CoA
   H2O + Phenyl hexa 2 enoyl CoA <=> 3 Hydroxyphenylhexanoyl CoA  (cytosol)
   Genes: scnpilot_p_inoc_scaffold_24_388776_390839__

68. 3 hydroxyacyl CoA dehydrogenase  3 oxophenyhexanoyl CoA
   3 Hydroxyphenylhexanoyl CoA + NAD+ => 3 Oxophenylhexanoyl CoA + H+ + NADH  (cytosol)
   Genes: scnpilot_p_inoc_scaffold_24_388776_390839__

69. Acetyl CoA C acyltransferase  3 oxophenylhexanoyl CoA
   3 Oxophenylhexanoyl CoA + CoA => Acetyl-CoA + 4 Phenyl butyryl CoA Phe C4CoA  (cytosol)

70. Acyl CoA dehydrogenase  Phenylbutyryl CoA
   FAD + 4 Phenyl butyryl CoA Phe C4CoA + 2 H+ <=> FADH2 + 4 Phenyl but 2 enoyl CoA  (cytosol)
   Genes: scnpilot_p_inoc_scaffold_24_128985_130775__ or scnpilot_p_inoc_scaffold_38_299370_301841__

71. 3 hydroxyacyl CoA dehydratase  3 hydroxyphenylbutyryl CoA
   H2O + 4 Phenyl but 2 enoyl CoA <=> 3 Hydroxyphenylbutanoyl CoA  (cytosol)
   Genes: scnpilot_p_inoc_scaffold_24_388776_390839__

72. 3 hydroxyacyl CoA dehydrogenase  3 oxophenybutyryl CoA
   3 Hydroxyphenylbutanoyl CoA + NAD+ => 3 Oxophenylbutanoyl CoA + H+ + NADH  (cytosol)
   Genes: scnpilot_p_inoc_scaffold_24_388776_390839__

73. Fatty acid  CoA ligase  Phenyl heptanoate transport via vectoral Co A coupling
   ATP [cytosol] + CoA [cytosol] + H+ [periplasm] + 7 Phenylheptanoic acid [periplasm] => AMP [cytosol] + H+ [cytosol] + Phenyl Heptanoyl CoA Phe C70CoA [cytosol] + Diphosphate [cytosol]
   Genes: scnpilot_p_inoc_scaffold_211_21476_23158__

74. Acyl CoA dehydrogenase  Phenylheptanoyl CoA
   FAD + Phenyl Heptanoyl CoA Phe C70CoA + 2 H+ <=> FADH2 + Phenyl hepta 2 enoyl CoA  (cytosol)
   Genes: scnpilot_p_inoc_scaffold_24_128985_130775__ or scnpilot_p_inoc_scaffold_38_299370_301841__

75. 3 hydroxyacyl CoA dehydratase  3 hydroxyphenylheptanoyl CoA
   H2O + Phenyl hepta 2 enoyl CoA <=> 3 Hydroxyphenylheptanoyl CoA  (cytosol)
   Genes: scnpilot_p_inoc_scaffold_24_388776_390839__

76. 3 hydroxyacyl CoA dehydrogenase  3 oxophenyheptanoyl CoA
   3 Hydroxyphenylheptanoyl CoA + NAD+ => 3 Oxophenylheptanoyl CoA + H+ + NADH  (cytosol)
   Genes: scnpilot_p_inoc_scaffold_24_388776_390839__

77. Fatty acid  CoA ligase  Phenyl octanoate transport via vectoral Co A coupling
   ATP [cytosol] + CoA [cytosol] + H+ [periplasm] + 8 Phenyloctanoic acid [periplasm] => AMP [cytosol] + H+ [cytosol] + Phenyl Octanoyl CoA Phe C80CoA [cytosol] + Diphosphate [cytosol]
   Genes: scnpilot_p_inoc_scaffold_211_21476_23158__

78. Acyl CoA dehydrogenase  Phenyloctanoyl CoA
   FAD + Phenyl Octanoyl CoA Phe C80CoA + 2 H+ <=> FADH2 + Phenyl octa 2 enoyl CoA  (cytosol)
   Genes: scnpilot_p_inoc_scaffold_24_128985_130775__ or scnpilot_p_inoc_scaffold_38_299370_301841__

79. 3 hydroxyacyl CoA dehydratase  3 hydroxyphenyloctanoyl CoA
   H2O + Phenyl octa 2 enoyl CoA <=> 3 Hydroxyphenyloctanoyl CoA  (cytosol)
   Genes: scnpilot_p_inoc_scaffold_24_388776_390839__

80. 3 hydroxyacyl CoA dehydrogenase  3 oxophenyoctanoyl CoA
   3 Hydroxyphenyloctanoyl CoA + NAD+ => 3 Oxophenyloctanoyl CoA + H+ + NADH  (cytosol)
   Genes: scnpilot_p_inoc_scaffold_24_388776_390839__

81. Fatty acid  CoA ligase  Phenyl nonanoate transport via vectoral Co A coupling
   ATP [cytosol] + CoA [cytosol] + H+ [periplasm] + 9 Phenylnonanoic acid [periplasm] => AMP [cytosol] + H+ [cytosol] + Phenyl nonanoyl CoA Phe C90CoA [cytosol] + Diphosphate [cytosol]
   Genes: scnpilot_p_inoc_scaffold_211_21476_23158__

82. Acyl CoA dehydrogenase  Phenylnonanoyl CoA
   FAD + Phenyl nonanoyl CoA Phe C90CoA + 2 H+ <=> FADH2 + Phenyl nona 2 enoyl CoA  (cytosol)
   Genes: scnpilot_p_inoc_scaffold_24_128985_130775__ or scnpilot_p_inoc_scaffold_38_299370_301841__

83. 3 hydroxyacyl CoA dehydratase  3 hydroxyphenylnonanoyl CoA
   H2O + Phenyl nona 2 enoyl CoA <=> 3 Hydroxyphenylnonanoyl CoA  (cytosol)
   Genes: scnpilot_p_inoc_scaffold_24_388776_390839__

84. 3 hydroxyacyl CoA dehydrogenase  3 oxophenynonanoyl CoA
   3 Hydroxyphenylnonanoyl CoA + NAD+ => 3 Oxophenylnonanoyl CoA + H+ + NADH  (cytosol)
   Genes: scnpilot_p_inoc_scaffold_24_388776_390839__

85. Fatty acid  CoA ligase  6 acetylthiohexanoate transport via vectoral Co A coupling
   6 acetylthiohexanoic acid [periplasm] + ATP [cytosol] + CoA [cytosol] + H+ [periplasm] => 6 Acetylthiohexanoyl CoA [cytosol] + AMP [cytosol] + H+ [cytosol] + Diphosphate [cytosol]
   Genes: scnpilot_p_inoc_scaffold_211_21476_23158__

86. Acyl CoA dehydrogenase  6 acetylthiohexanoyl CoA
   6 Acetylthiohexanoyl CoA + FAD + 2 H+ <=> 6 acetylthiohex 2 enoyl CoA + FADH2  (cytosol)
   Genes: scnpilot_p_inoc_scaffold_38_299370_301841__

87. 3 hydroxyacyl CoA dehydratase  3 hydroxy 6 acetylthiohexanoyl CoA
   6 acetylthiohex 2 enoyl CoA + H2O <=> 3 Hydroxy 6 acetylthiohexanoyl CoA  (cytosol)
   Genes: scnpilot_p_inoc_scaffold_24_388776_390839__

88. 3 hydroxyacyl CoA dehydrogenase  3 oxo 6acetylthiohexanoyl CoA
   3 Hydroxy 6 acetylthiohexanoyl CoA + NAD+ => 3 Oxo 6 acetylthiohexanoyl CoA + H+ + NADH  (cytosol)
   Genes: scnpilot_p_inoc_scaffold_211_50137_50907__ or scnpilot_p_inoc_scaffold_24_388776_390839__

89. Acetyl CoA C acyltransferase  3 oxo 6 acetylthiohexanoyl CoA
   3 Oxo 6 acetylthiohexanoyl CoA + CoA => 4 Acetylthiobutanoyl CoA + Acetyl-CoA  (cytosol)
   Genes: scnpilot_p_inoc_scaffold_24_367792_368967__

90. Acyl CoA dehydrogenase  4 acetylthiobutanoyl CoA
   4 Acetylthiobutanoyl CoA + FAD + 2 H+ <=> 4 acetylthiobut 2 enoyl CoA + FADH2  (cytosol)
   Genes: scnpilot_p_inoc_scaffold_38_299370_301841__

91. 3 hydroxyacyl CoA dehydratase  3 hydroxy 4 acetylthiobutanoyl CoA
   4 acetylthiobut 2 enoyl CoA + H2O <=> 3 Hydroxy 4 acetylthiobutanyl CoA  (cytosol)
   Genes: scnpilot_p_inoc_scaffold_24_388776_390839__

92. Fatty acid oxidation (tetradecanoate)
   ATP + 7 CoA + 6 FAD + 6 H2O + 6 NAD+ + Tetradecanoate (n-C14:0) => 7 Acetyl-CoA + AMP + 6 FADH2 + 6 H+ + 6 NADH + Diphosphate  (cytosol)
   Genes: scnpilot_p_inoc_scaffold_211_50137_50907__

93. FAO10
   ATP + 9 CoA + 7 FAD + 8 H2O + 8 NAD+ + Octadecenoate (n-C18:1) => 9 Acetyl-CoA + AMP + 7 FADH2 + 8 H+ + 8 NADH + Diphosphate  (cytosol)
   Genes: scnpilot_p_inoc_scaffold_211_50137_50907__

94. FAO11
   ATP + 8 CoA + 6 FAD + 7 H2O + Hexadecenoate (n-C16:1) + 7 NAD+ => 8 Acetyl-CoA + AMP + 6 FADH2 + 7 H+ + 7 NADH + Diphosphate  (cytosol)
   Genes: scnpilot_p_inoc_scaffold_211_50137_50907__

95. Fatty acid oxidation (n-C16:0)
   ATP + 8 CoA + 7 FAD + 7 H2O + Hexadecanoate (n-C16:0) + 7 NAD+ => 8 Acetyl-CoA + AMP + 7 FADH2 + 7 H+ + 7 NADH + Diphosphate  (cytosol)
   Genes: scnpilot_p_inoc_scaffold_211_50137_50907__

96. Fatty acid oxidation (octadecanoate)
   ATP + 9 CoA + 8 FAD + 8 H2O + 8 NAD+ + Octadecanoate (n-C18:0) => 9 Acetyl-CoA + AMP + 8 FADH2 + 8 H+ + 8 NADH + Diphosphate  (cytosol)
   Genes: scnpilot_p_inoc_scaffold_211_50137_50907__

97. Fatty acid synthase  n C120, EC 2.3.1.85
   Decanoate (n-C10:0) + 3 H+ + Malonyl CoA + 2 NADPH => CO2 + CoA + Dodecanoate (n-C12:0) + H2O + 2 NADP+  (cytosol)

98. Long-Chain-Fatty-Acid Coenzyme A Ligase
   ATP + CoA + Dodecanoate (n-C12:0) => AMP + Dodecanoyl-CoA (n-C12:0CoA) + Diphosphate  (cytosol)
   Genes: scnpilot_p_inoc_scaffold_211_21476_23158__

99. 3 hydroxyacyl CoA dehydrogenase  3 oxo  11Z  octadecenyl CoA
   3 hydroxy 11Z octadecenyl CoA + NAD+ => 3 oxo 11Z octadecenyl CoA + H+ + NADH  (cytosol)
   Genes: scnpilot_p_inoc_scaffold_211_50137_50907__ or scnpilot_p_inoc_scaffold_24_388776_390839__

100. Acetyl CoA C acyltransferase  cis hexadec 9 enoyl CoA
   3 oxo 11Z octadecenyl CoA + CoA => Acetyl-CoA + Hexadecenoyl-CoA (n-C16:1CoA)  (cytosol)
   Genes: scnpilot_p_inoc_scaffold_24_367792_368967__

101. 3 hydroxyacyl CoA dehydrogenase  3 oxo  9Z  hexadecenyl CoA
   S 3 hydroxy 9Z hexadecenyl CoA + NAD+ => 3 oxo 9Z hexadecenyl CoA + H+ + NADH  (cytosol)
   Genes: scnpilot_p_inoc_scaffold_211_50137_50907__ or scnpilot_p_inoc_scaffold_24_388776_390839__

102. Acetyl CoA C acyltransferase  cis tetradec 7 enoyl CoA
   3 oxo 9Z hexadecenyl CoA + CoA => Acetyl-CoA + Tetradecenoyl-CoA (n-C14:1CoA)  (cytosol)
   Genes: scnpilot_p_inoc_scaffold_24_367792_368967__

103. 3 hydroxyacyl CoA dehydrogenase  3 oxo  7Z  tetradecenyl CoA
   S 3 hydroxy 7Z tetradecenyl CoA + NAD+ => 3 oxo 7Z tetradecenyl CoA + H+ + NADH  (cytosol)
   Genes: scnpilot_p_inoc_scaffold_211_50137_50907__ or scnpilot_p_inoc_scaffold_24_388776_390839__

104. Acetyl CoA C acyltransferase  cis dodedec 5 enoyl CoA  C121d5
   3 oxo 7Z tetradecenyl CoA + CoA => Acetyl-CoA + Cis dodedec 5 enoyl CoA  (cytosol)
   Genes: scnpilot_p_inoc_scaffold_24_367792_368967__

105. 3 hydroxyacyl CoA dehydrogenase  3 oxo  5Z  dodedecenyl CoA
   S 3 hydroxy 5Z dodedecenyl CoA + NAD+ => 3 oxo 5Z dodedecenyl CoA + H+ + NADH  (cytosol)
   Genes: scnpilot_p_inoc_scaffold_211_50137_50907__ or scnpilot_p_inoc_scaffold_24_388776_390839__

106. Acetyl CoA C acyltransferase  cis dec 3 enoyl CoA  C101d3
   3 oxo 5Z dodedecenyl CoA + CoA => Acetyl-CoA + 1-decanoyl-CoA  (cytosol)
   Genes: scnpilot_p_inoc_scaffold_24_367792_368967__

107. Decenyl coa cis trans isomerization  cis dec 3 enoyl CoA
   1-decanoyl-CoA => Trans-Dec-2-enoyl-CoA + H+  (cytosol)
   Genes: scnpilot_p_inoc_scaffold_24_388776_390839__

108. 3 hydroxyacyl CoA dehydrogenase  3 oxo  9Z  octadecenyl CoA
   S 3 hydroxy 9Z octadecenyl CoA + NAD+ => 3 oxo 9Z octadecenyl CoA + H+ + NADH  (cytosol)
   Genes: scnpilot_p_inoc_scaffold_211_50137_50907__ or scnpilot_p_inoc_scaffold_24_388776_390839__

109. Acetyl CoA C acyltransferase  cis hexadec 7 enoyl CoA
   3 oxo 9Z octadecenyl CoA + CoA => Acetyl-CoA + Cis hexadec 7 enoyl CoA  (cytosol)
   Genes: scnpilot_p_inoc_scaffold_24_367792_368967__

110. 3 hydroxyacyl CoA dehydrogenase  3 oxo  7Z  hexadecenyl CoA
   S 3 hydroxy 7Z hexadecenyl CoA + NAD+ => 3 oxo 7Z hexadecenyl CoA + H+ + NADH  (cytosol)
   Genes: scnpilot_p_inoc_scaffold_211_50137_50907__ or scnpilot_p_inoc_scaffold_24_388776_390839__

111. Acetyl CoA C acyltransferase  cis tetradec 5 enoyl CoA
   3 oxo 7Z hexadecenyl CoA + CoA => Acetyl-CoA + Cis tetradec 5 enoyl CoATetradecenoyl CoA n C141d5CoA  (cytosol)
   Genes: scnpilot_p_inoc_scaffold_24_367792_368967__

112. 3 hydroxyacyl CoA dehydrogenase  3 oxo  5Z  tetradecenyl CoA
   3-hydroxy-(5Z)-dodecenoyl-CoA + NAD+ => 3 oxo 5Z tetradecenyl CoA + H+ + NADH  (cytosol)
   Genes: scnpilot_p_inoc_scaffold_211_50137_50907__ or scnpilot_p_inoc_scaffold_24_388776_390839__

113. Acetyl CoA C acyltransferase  cis dodedec 3 enoyl CoA  C121d3
   3 oxo 5Z tetradecenyl CoA + CoA => Acetyl-CoA + Cis dodedec 3 enoyl CoAdodedecenoyl CoA n C121d3CoA  (cytosol)
   Genes: scnpilot_p_inoc_scaffold_24_367792_368967__

114. Dodecenyl coa cis trans isomerization  cis dodec 3 enoyl CoA
   Cis dodedec 3 enoyl CoAdodedecenoyl CoA n C121d3CoA => Trans-Dodec-2-enoyl-CoA  (cytosol)
   Genes: scnpilot_p_inoc_scaffold_24_388776_390839__

115. 3 hydroxyacyl CoA dehydrogenase  3 oxo  6Z  octadecenyl CoA
   S 3 hydroxy 6Z octadecenyl CoA + NAD+ => 3 oxo 6Z octadecenyl CoA + H+ + NADH  (cytosol)
   Genes: scnpilot_p_inoc_scaffold_211_50137_50907__ or scnpilot_p_inoc_scaffold_24_388776_390839__

116. Acetyl CoA C acyltransferase  cis hexadec 4 enoyl CoA
   3 oxo 6Z octadecenyl CoA + CoA => Acetyl-CoA + Cis hexadec 4 enoyl CoA  (cytosol)
   Genes: scnpilot_p_inoc_scaffold_24_367792_368967__

117. 3 hydroxyacyl CoA dehydrogenase  3 oxo  4Z  hexadecenyl CoA
   S 3 hydroxy 4Z hexadecenyl CoA + NAD+ => 3 oxo 4Z hexadecenyl CoA + H+ + NADH  (cytosol)
   Genes: scnpilot_p_inoc_scaffold_211_50137_50907__ or scnpilot_p_inoc_scaffold_24_388776_390839__

118. Acetyl CoA C acyltransferase  cis tetradec 2 enoyl CoA
   3 oxo 4Z hexadecenyl CoA + CoA => Acetyl-CoA + Cis tetradec 2 enoyl CoATetradecenoyl CoA n C141 2Z CoA  (cytosol)
   Genes: scnpilot_p_inoc_scaffold_24_367792_368967__

119. Cis trans enoyl CoA isomerase  cis tetradec 2 enoyl CoA
   Cis tetradec 2 enoyl CoATetradecenoyl CoA n C141 2Z CoA <=> Trans-Tetradec-2-enoyl-CoA  (cytosol)

120. 3 hydroxyacyl CoA dehydrogenase  3 oxo  9Z 12Z  octadec dienyl CoA
   S 3 hydroxy 9Z 12Z octadecedienyl CoA + NAD+ => 3 oxo 9Z 12Z octadec dienyl CoA + H+ + NADH  (cytosol)
   Genes: scnpilot_p_inoc_scaffold_211_50137_50907__ or scnpilot_p_inoc_scaffold_24_388776_390839__

121. Acetyl CoA C acyltransferase  cis cis hexadec 7 10 dienoyl CoA
   3 oxo 9Z 12Z octadec dienyl CoA + CoA => Acetyl-CoA + Cis cis hexadec 7 10 dienoyl CoA  (cytosol)
   Genes: scnpilot_p_inoc_scaffold_24_367792_368967__

122. 3 hydroxyacyl CoA dehydrogenase  3 oxo  7Z 10Z  hexadec dienyl CoA
   3-hydroxy-(7Z,10Z)-hexadecadienoyl-CoA + NAD+ => 3-oxo-(7Z,10Z)-hexadecadienoyl-CoA + H+ + NADH  (cytosol)
   Genes: scnpilot_p_inoc_scaffold_211_50137_50907__ or scnpilot_p_inoc_scaffold_24_388776_390839__

123. Acetyl CoA C acyltransferase  cis cis tetradec 5 8 dienoyl CoA
   3-oxo-(7Z,10Z)-hexadecadienoyl-CoA + CoA => Acetyl-CoA + Cis cis tetradec 5 8 dienoyl CoA  (cytosol)
   Genes: scnpilot_p_inoc_scaffold_24_367792_368967__

124. 3 hydroxyacyl CoA dehydrogenase  3 oxo  5Z 8Z  tetradec dienyl CoA
   S 3 hydroxy 5Z 8Z tetradecedienyl CoA + NAD+ => 3 oxo 5Z 8Z tetradec dienyl CoA + H+ + NADH  (cytosol)
   Genes: scnpilot_p_inoc_scaffold_211_50137_50907__ or scnpilot_p_inoc_scaffold_24_388776_390839__

125. Acetyl CoA C acyltransferase  cis cis dodedec 3 6 dienoyl CoA
   3 oxo 5Z 8Z tetradec dienyl CoA + CoA => Acetyl-CoA + Cis cis dodedec 3 6 dienoyl CoA  (cytosol)
   Genes: scnpilot_p_inoc_scaffold_24_367792_368967__

126. Cis trans isomerization  cis trans isomerization  3Z 6Z dodec dienoyl CoA
   Cis cis dodedec 3 6 dienoyl CoA => Trans cis dodedec 2 6 dienoyl CoA  (cytosol)
   Genes: scnpilot_p_inoc_scaffold_24_388776_390839__

127. 3 hydroxyacyl CoA dehydrogenase  3 oxo  6Z  dodedecenyl CoA
   S 3 hydroxy 6Z dodedecenyl CoA + NAD+ => 3 oxo 6Z dodedecenyl CoA + H+ + NADH  (cytosol)
   Genes: scnpilot_p_inoc_scaffold_211_50137_50907__ or scnpilot_p_inoc_scaffold_24_388776_390839__

128. Acetyl CoA C acyltransferase  4 cis decenoyl CoA
   3 oxo 6Z dodedecenyl CoA + CoA => Acetyl-CoA + 4 cis decenoyl CoA  (cytosol)
   Genes: scnpilot_p_inoc_scaffold_24_367792_368967__

129. 3 hydroxyacyl CoA dehydrogenase  3 oxo  4Z  decenyl CoA
   3 Hydroxy 4Z decenoyl CoA + NAD+ => 3 oxo 4Z decenoyl CoA + H+ + NADH  (cytosol)
   Genes: scnpilot_p_inoc_scaffold_211_50137_50907__ or scnpilot_p_inoc_scaffold_24_388776_390839__

130. PLCD
   H2O + Phosphatidyl 1D myo inositol => 1,2-Diacyl-sn-glycerol (dihexadecanoyl, n-C16:0) + H+ + 1D-myo-Inositol 1-phosphate  (cytosol)

Genes: scnpilot_p_inoc_scaffold_24_388776_390839__, scnpilot_p_inoc_scaffold_843_4897_6927__, scnpilot_p_inoc_scaffold_38_299370_301841__, scnpilot_p_inoc_scaffold_24_128985_130775__, scnpilot_p_inoc_scaffold_38_412894_414900__, scnpilot_p_inoc_scaffold_211_21476_23158__, scnpilot_p_inoc_scaffold_211_50137_50907__, scnpilot_p_inoc_scaffold_24_367792_368967__

Subsystem: Fatty Acid Metabolism